Glutathione metabolism in Salmonella enterica subsp enterica serovar Montevideo str 414877
Subsystem of AGORA2 Salmonella enterica subsp enterica serovar Montevideo str 414877, a genome-scale metabolic model of Salmonella enterica subsp enterica serovar Montevideo str 414877, version 2.01. It holds 13 reactions and 24 genes.

1. Alanyl Aminopeptidase (Cys-Gly), EC 3.4.11.1, 3.4.11.2, 3.4.11.23, 3.4.13.-, 3.4.13.18
   L-cysteinylglycine + H2O -> L-cysteine + Glycine  (cytosol)
   Genes: (WP_001018214.1 or SEEM877_RS35295) or SEEM877_RS34745 or SEEM877_RS39350 or SEEM877_RS44290 or SEEM877_RS39910 or (SEEM877_RS31190 or WP_000133546.1) or (SEEM877_RS39910 or SEEM877_RS34935)

2. Gamma-Glutamylcysteine Synthetase, EC 6.3.2.2
   ATP + L-cysteine + L-glutamate -> ADP + gamma-L-Glutamyl-L-cysteine + H+ + phosphate  (cytosol)
   Genes: WP_000611821.1 or WP_001196912.1 or SEEM877_RS40310

3. Glutathione Synthetase, EC 6.3.2.3
   ATP + gamma-L-Glutamyl-L-cysteine + Glycine -> ADP + Reduced glutathione + H+ + phosphate  (cytosol)
   Genes: WP_000593251.1 or SEEM877_RS32455

4. Glutathione: 15-HPETE oxidoreductase
   15(S)-HPETE(1-) + 2 Reduced glutathione <-> Oxidized glutathione + H2O + (15S)-15-Hydroxy-5,8,11-cis-13-trans-eicosatetraenoate  (cytosol)
   Genes: SEEM877_RS29735 or WP_001181570.1

5. glutathione disulfide reductase, EC 1.8.1.7
   2 Reduced glutathione + NADP+ <-> Oxidized glutathione + H+ + NADPH  (cytosol)
   Genes: SEEM877_RS25615

6. Glutathione Peroxidase, EC 1.11.1.9
   2 Reduced glutathione + Hydrogen peroxide -> Oxidized glutathione + 2 H2O  (cytosol)
   Genes: (WP_001181570.1 or SEEM877_RS29735) or (SEEM877_RS29735 or WP_001181570.1)

7. Glutathione:poly(4-glutamyl-cysteinyl)glycine 4-glutamylcysteinyltransferase
   (gamma-Glutamylcysteine)n-glycine + Reduced glutathione <-> [Glu(-Cys)]n+1-Gly + Glycine  (cytosol)
   Genes: WP_000805099.1

8. (5-L-Glutamyl)-L-Amino-Acid 5-Glutamyltransferase (Cyclizing), EC 2.3.2.4
   gamma-L-Glutamyl-L-cysteine -> 5-oxoprolinate + L-cysteine  (cytosol)
   Genes: WP_001219167.1

9. 5-Oxoproline Amidohydrolase (ATP-Hydrolysing) (Ir), EC 3.5.2.9
   5-oxoprolinate + ATP + 2 H2O -> ADP + L-glutamate + H+ + phosphate  (cytosol)
   Genes: WP_000105550.1 or SEEM877_RS32500

10. (5-Glutamyl)-peptide:amino-acid 5-glutamyltransferase, EC 2.3.2.2
   L-3-Cyanoalanine + L-glutamate + H+ <-> gamma-Glutamyl-beta-cyanoalanine + H2O  (cytosol)
   Genes: SEEM877_RS25955

11. (5-Glutamyl)-peptide:amino-acid 5-glutamyltransferase, EC 2.3.2.2
   L-3-Cyanoalanine + L-glutamate + 2 H+ -> gamma-Glutamyl-3-aminopropiononitrile + CO2 + H2O  (cytosol)
   Genes: SEEM877_RS25955

12. Gamma-glutamyltransferase, EC 2.3.2.2
   L-cysteinylglycine + L-glutamate -> Reduced glutathione + H2O  (cytosol)
   Genes: SEEM877_RS25955

13. trypanothione:hydroperoxide oxidoreductase
   N1,N8-Bis(glutathionyl)spermidine + Hydroperoxide <-> H2O + ROH + Trypanothione disulfide  (cytosol)
   Genes: WP_000152317.1 or WP_001068686.1

Genes: SEEM877_RS25955, WP_001018214.1, SEEM877_RS35295, SEEM877_RS34745, SEEM877_RS39350, SEEM877_RS44290, SEEM877_RS39910, SEEM877_RS31190, WP_000133546.1, SEEM877_RS34935, WP_000611821.1, WP_001196912.1, SEEM877_RS40310, SEEM877_RS29735, WP_001181570.1, SEEM877_RS25615, WP_000593251.1, SEEM877_RS32455, WP_000105550.1, SEEM877_RS32500, WP_000805099.1, WP_000152317.1, WP_001068686.1, WP_001219167.1